Peroxisome in Yarrowia lipolytica (part 2 of 2)
Subsystem of v4.1.2 (JBiaggi/GECKO), a genome-scale metabolic model of Yarrowia lipolytica. It holds 163 reactions and 22 genes.

- 2.49909 prot_O74934 [cytoplasm] + oxygen [peroxisome] + cis-tetradec-7-enoyl-CoA [peroxisome] → hydrogen peroxide [peroxisome] + trans-2,cis-7-tetradecadienoyl-CoA [peroxisome]. acyl-CoA oxidase (cis-tetradec-7-enoyl-CoA) (EC 1.3.3.6), encoded by YALI0E32835g. PMID 12697341. POX2, POX4, POX5
- 2.50977 prot_Q6C6T0 [cytoplasm] + oxygen [peroxisome] + cis-tetradec-7-enoyl-CoA [peroxisome] → hydrogen peroxide [peroxisome] + trans-2,cis-7-tetradecadienoyl-CoA [peroxisome]. acyl-CoA oxidase (cis-tetradec-7-enoyl-CoA) (EC 1.3.3.6), encoded by YALI0E06567g. PMID 12697341. POX2, POX4, POX5
- 2.52264 prot_O74936 [cytoplasm] + oxygen [peroxisome] + cis-tetradec-7-enoyl-CoA [peroxisome] → hydrogen peroxide [peroxisome] + trans-2,cis-7-tetradecadienoyl-CoA [peroxisome]. acyl-CoA oxidase (cis-tetradec-7-enoyl-CoA) (EC 1.3.3.6), encoded by YALI0D24750g. PMID 12697341. POX2, POX4, POX5
- 2.53363 prot_F2Z630 [cytoplasm] + oxygen [peroxisome] + cis-tetradec-7-enoyl-CoA [peroxisome] → hydrogen peroxide [peroxisome] + trans-2,cis-7-tetradecadienoyl-CoA [peroxisome]. acyl-CoA oxidase (cis-tetradec-7-enoyl-CoA) (EC 1.3.3.6), encoded by YALI0C23859g. PMID 12697341. POX2, POX4, POX5
- 2.56409 prot_F2Z627 [cytoplasm] + oxygen [peroxisome] + cis-tetradec-7-enoyl-CoA [peroxisome] → hydrogen peroxide [peroxisome] + trans-2,cis-7-tetradecadienoyl-CoA [peroxisome]. acyl-CoA oxidase (cis-tetradec-7-enoyl-CoA) (EC 1.3.3.6), encoded by YALI0E27654g. PMID 12697341. POX2, POX4, POX5
- 2.54466 prot_O74935 [cytoplasm] + oxygen [peroxisome] + cis-tetradec-7-enoyl-CoA [peroxisome] → hydrogen peroxide [peroxisome] + trans-2,cis-7-tetradecadienoyl-CoA [peroxisome]. acyl-CoA oxidase (cis-tetradec-7-enoyl-CoA) (EC 1.3.3.6), encoded by YALI0F10857g. PMID 12697341. POX2, POX4, POX5
- 1.86259 prot_Q05493 [cytoplasm] + CoA [peroxisome] + 3-oxo-cis-tetradec-7-enoyl-CoA [peroxisome] → acetyl-CoA [peroxisome] + cis-dodec-5-enoyl-CoA [peroxisome]. acetyl-CoA C-acyltransferase (cis-dodec-5-enoyl-CoA) (EC 2.3.1.16), encoded by YALI0E18568g. PMID 12697341. Reaction included due to orthology and bidirectional BLAST with S. cerevisiae gene, added by getModelFromHomology
- 2.49909 prot_O74934 [cytoplasm] + oxygen [peroxisome] + cis-dodec-5-enoyl-CoA [peroxisome] → hydrogen peroxide [peroxisome] + trans-2,cis-5-dodecadienoyl-CoA [peroxisome]. acyl-CoA oxidase (cis-dodec-5-enoyl-CoA) (EC 1.3.3.6), encoded by YALI0E32835g. PMID 12697341. POX2, POX4, POX5
- 2.50977 prot_Q6C6T0 [cytoplasm] + oxygen [peroxisome] + cis-dodec-5-enoyl-CoA [peroxisome] → hydrogen peroxide [peroxisome] + trans-2,cis-5-dodecadienoyl-CoA [peroxisome]. acyl-CoA oxidase (cis-dodec-5-enoyl-CoA) (EC 1.3.3.6), encoded by YALI0E06567g. PMID 12697341. POX2, POX4, POX5
- 2.52264 prot_O74936 [cytoplasm] + oxygen [peroxisome] + cis-dodec-5-enoyl-CoA [peroxisome] → hydrogen peroxide [peroxisome] + trans-2,cis-5-dodecadienoyl-CoA [peroxisome]. acyl-CoA oxidase (cis-dodec-5-enoyl-CoA) (EC 1.3.3.6), encoded by YALI0D24750g. PMID 12697341. POX2, POX4, POX5
- 2.53363 prot_F2Z630 [cytoplasm] + oxygen [peroxisome] + cis-dodec-5-enoyl-CoA [peroxisome] → hydrogen peroxide [peroxisome] + trans-2,cis-5-dodecadienoyl-CoA [peroxisome]. acyl-CoA oxidase (cis-dodec-5-enoyl-CoA) (EC 1.3.3.6), encoded by YALI0C23859g. PMID 12697341. POX2, POX4, POX5
- 2.56409 prot_F2Z627 [cytoplasm] + oxygen [peroxisome] + cis-dodec-5-enoyl-CoA [peroxisome] → hydrogen peroxide [peroxisome] + trans-2,cis-5-dodecadienoyl-CoA [peroxisome]. acyl-CoA oxidase (cis-dodec-5-enoyl-CoA) (EC 1.3.3.6), encoded by YALI0E27654g. PMID 12697341. POX2, POX4, POX5
- 2.54466 prot_O74935 [cytoplasm] + oxygen [peroxisome] + cis-dodec-5-enoyl-CoA [peroxisome] → hydrogen peroxide [peroxisome] + trans-2,cis-5-dodecadienoyl-CoA [peroxisome]. acyl-CoA oxidase (cis-dodec-5-enoyl-CoA) (EC 1.3.3.6), encoded by YALI0F10857g. PMID 12697341. POX2, POX4, POX5
- 1.86259 prot_Q05493 [cytoplasm] + CoA [peroxisome] + 3-oxo-cis-dodec-5-enoyl-CoA [peroxisome] → acetyl-CoA [peroxisome] + cis-dec-3-enoyl-CoA [peroxisome]. acetyl-CoA C-acyltransferase (cis-dec-3-enoyl-CoA) (EC 2.3.1.16), encoded by YALI0E18568g. PMID 12697341. Reaction included due to orthology and bidirectional BLAST with S. cerevisiae gene, added by getModelFromHomology
- 1.86259 prot_Q05493 [cytoplasm] + CoA [peroxisome] + 3-oxo-cis-octadec-9-enoyl-CoA [peroxisome] → acetyl-CoA [peroxisome] + cis-hexadec-7-enoyl-CoA [peroxisome]. acetyl-CoA C-acyltransferase (cis-hexadec-7-enoyl-CoA) (EC 2.3.1.16), encoded by YALI0E18568g. PMID 12697341. Reaction included due to orthology and bidirectional BLAST with S. cerevisiae gene, added by getModelFromHomology
- 5.92657 prot_O74934 [cytoplasm] + oxygen [peroxisome] + cis-hexadec-7-enoyl-CoA [peroxisome] → hydrogen peroxide [peroxisome] + trans-2,cis-7-hexadecadienoyl-CoA [peroxisome]. acyl-CoA oxidase (cis-hexadec-7-enoyl-CoA) (EC 1.3.3.6), encoded by YALI0E32835g. PMID 12697341. POX2, POX4, POX5
- 0.907468 prot_Q6C6T0 [cytoplasm] + oxygen [peroxisome] + cis-hexadec-7-enoyl-CoA [peroxisome] → hydrogen peroxide [peroxisome] + trans-2,cis-7-hexadecadienoyl-CoA [peroxisome]. acyl-CoA oxidase (cis-hexadec-7-enoyl-CoA) (EC 1.3.3.6), encoded by YALI0E06567g. PMID 12697341. POX2, POX4, POX5
- 1.61412 prot_O74936 [cytoplasm] + oxygen [peroxisome] + cis-hexadec-7-enoyl-CoA [peroxisome] → hydrogen peroxide [peroxisome] + trans-2,cis-7-hexadecadienoyl-CoA [peroxisome]. acyl-CoA oxidase (cis-hexadec-7-enoyl-CoA) (EC 1.3.3.6), encoded by YALI0D24750g. PMID 12697341. POX2, POX4, POX5
- 2.90487 prot_F2Z630 [cytoplasm] + oxygen [peroxisome] + cis-hexadec-7-enoyl-CoA [peroxisome] → hydrogen peroxide [peroxisome] + trans-2,cis-7-hexadecadienoyl-CoA [peroxisome]. acyl-CoA oxidase (cis-hexadec-7-enoyl-CoA) (EC 1.3.3.6), encoded by YALI0C23859g. PMID 12697341. POX2, POX4, POX5
- 6.24059 prot_F2Z627 [cytoplasm] + oxygen [peroxisome] + cis-hexadec-7-enoyl-CoA [peroxisome] → hydrogen peroxide [peroxisome] + trans-2,cis-7-hexadecadienoyl-CoA [peroxisome]. acyl-CoA oxidase (cis-hexadec-7-enoyl-CoA) (EC 1.3.3.6), encoded by YALI0E27654g. PMID 12697341. POX2, POX4, POX5
- 2.88902 prot_O74935 [cytoplasm] + oxygen [peroxisome] + cis-hexadec-7-enoyl-CoA [peroxisome] → hydrogen peroxide [peroxisome] + trans-2,cis-7-hexadecadienoyl-CoA [peroxisome]. acyl-CoA oxidase (cis-hexadec-7-enoyl-CoA) (EC 1.3.3.6), encoded by YALI0F10857g. PMID 12697341. POX2, POX4, POX5
- 1.86259 prot_Q05493 [cytoplasm] + CoA [peroxisome] + 3-oxo-cis-hexadec-7-enoyl-CoA [peroxisome] → acetyl-CoA [peroxisome] + cis-tetradec-5-enoyl-CoA [peroxisome]. acetyl-CoA C-acyltransferase (cis-tetradec-5-enoyl-CoA) (EC 2.3.1.16), encoded by YALI0E18568g. PMID 12697341. Reaction included due to orthology and bidirectional BLAST with S. cerevisiae gene, added by getModelFromHomology
- 5.09753 prot_O74934 [cytoplasm] + oxygen [peroxisome] + cis-tetradec-5-enoyl-CoA [peroxisome] → hydrogen peroxide [peroxisome] + trans-2,cis-5-tetradecadienoyl-CoA [peroxisome]. acyl-CoA oxidase (cis-tetradec-5-enoyl-CoA) (EC 1.3.3.6), encoded by YALI0E32835g. PMID 12697341. POX2, POX4, POX5
- 0.696671 prot_Q6C6T0 [cytoplasm] + oxygen [peroxisome] + cis-tetradec-5-enoyl-CoA [peroxisome] → hydrogen peroxide [peroxisome] + trans-2,cis-5-tetradecadienoyl-CoA [peroxisome]. acyl-CoA oxidase (cis-tetradec-5-enoyl-CoA) (EC 1.3.3.6), encoded by YALI0E06567g. PMID 12697341. POX2, POX4, POX5
- 1.22654 prot_O74936 [cytoplasm] + oxygen [peroxisome] + cis-tetradec-5-enoyl-CoA [peroxisome] → hydrogen peroxide [peroxisome] + trans-2,cis-5-tetradecadienoyl-CoA [peroxisome]. acyl-CoA oxidase (cis-tetradec-5-enoyl-CoA) (EC 1.3.3.6), encoded by YALI0D24750g. PMID 12697341. POX2, POX4, POX5
- 2.34025 prot_F2Z630 [cytoplasm] + oxygen [peroxisome] + cis-tetradec-5-enoyl-CoA [peroxisome] → hydrogen peroxide [peroxisome] + trans-2,cis-5-tetradecadienoyl-CoA [peroxisome]. acyl-CoA oxidase (cis-tetradec-5-enoyl-CoA) (EC 1.3.3.6), encoded by YALI0C23859g. PMID 12697341. POX2, POX4, POX5
- 5.10844 prot_F2Z627 [cytoplasm] + oxygen [peroxisome] + cis-tetradec-5-enoyl-CoA [peroxisome] → hydrogen peroxide [peroxisome] + trans-2,cis-5-tetradecadienoyl-CoA [peroxisome]. acyl-CoA oxidase (cis-tetradec-5-enoyl-CoA) (EC 1.3.3.6), encoded by YALI0E27654g. PMID 12697341. POX2, POX4, POX5
- 2.28537 prot_O74935 [cytoplasm] + oxygen [peroxisome] + cis-tetradec-5-enoyl-CoA [peroxisome] → hydrogen peroxide [peroxisome] + trans-2,cis-5-tetradecadienoyl-CoA [peroxisome]. acyl-CoA oxidase (cis-tetradec-5-enoyl-CoA) (EC 1.3.3.6), encoded by YALI0F10857g. PMID 12697341. POX2, POX4, POX5
- 1.86259 prot_Q05493 [cytoplasm] + CoA [peroxisome] + 3-oxo-cis-tetradec-5-enoyl-CoA [peroxisome] → acetyl-CoA [peroxisome] + cis-dodec-3-enoyl-CoA [peroxisome]. acetyl-CoA C-acyltransferase (cis-dodec-3-enoyl-CoA) (EC 2.3.1.16), encoded by YALI0E18568g. PMID 12697341. Reaction included due to orthology and bidirectional BLAST with S. cerevisiae gene, added by getModelFromHomology
- 0.222468 prot_Q6CD80 [cytoplasm] + H+ [peroxisome] + NADPH [peroxisome] + trans-2,trans-4-dodecadienoyl-CoA [peroxisome] → NADP(+) [peroxisome] + trans-dodec-3-enoyl-CoA [peroxisome]. 2,4-dienoyl-CoA reductase (trans-2,trans-4-dodecadienoyl-CoA) (EC 1.3.1.34), encoded by YALI0C03003g. PMID 12697341. Reaction included due to orthology and bidirectional BLAST with S. cerevisiae gene, added by getModelFromHomology
- 0.178877 prot_Q6C2Y4 [cytoplasm] + isocitrate [peroxisome] + NADP(+) [peroxisome] → 2-oxoglutarate [peroxisome] + CO2 [peroxisome] + NADPH [peroxisome]. isocitrate dehydrogenase (NADP+), peroxisomal (EC 1.1.1.42), encoded by YALI0F04095g. PMID 9175438. Reaction included due to orthology and bidirectional BLAST with S. cerevisiae gene, added by getModelFromHomology
- 0.221501 prot_Q6CAL6 [cytoplasm] + H+ [peroxisome] + NADPH [peroxisome] + trans-2,trans-4-dodecadienoyl-CoA [peroxisome] → NADP(+) [peroxisome] + trans-dodec-3-enoyl-CoA [peroxisome]. 2,4-dienoyl-CoA reductase (trans-2,trans-4-dodecadienoyl-CoA) (EC 1.3.1.34), encoded by YALI0D01694g. PMID 12697341. Reaction included due to orthology and bidirectional BLAST with S. cerevisiae gene, added by getModelFromHomology
- 0.219026 prot_Q6C5X5 [cytoplasm] + H+ [peroxisome] + NADPH [peroxisome] + trans-2,trans-4-dodecadienoyl-CoA [peroxisome] → NADP(+) [peroxisome] + trans-dodec-3-enoyl-CoA [peroxisome]. 2,4-dienoyl-CoA reductase (trans-2,trans-4-dodecadienoyl-CoA) (EC 1.3.1.34), encoded by YALI0E14322g. PMID 12697341. Reaction included due to orthology and bidirectional BLAST with S. cerevisiae gene, added by getModelFromHomology
- 0.222468 prot_Q6CD80 [cytoplasm] + H+ [peroxisome] + NADPH [peroxisome] + trans-2,trans-4-tetradecadienoyl-CoA [peroxisome] → NADP(+) [peroxisome] + trans-tetradec-3-enoyl-CoA [peroxisome]. 2,4-dienoyl-CoA reductase (trans-2,trans-4-tetradecadienoyl-CoA) (EC 1.3.1.34), encoded by YALI0C03003g. PMID 12697341. Reaction included due to orthology and bidirectional BLAST with S. cerevisiae gene, added by getModelFromHomology
- 0.221501 prot_Q6CAL6 [cytoplasm] + H+ [peroxisome] + NADPH [peroxisome] + trans-2,trans-4-tetradecadienoyl-CoA [peroxisome] → NADP(+) [peroxisome] + trans-tetradec-3-enoyl-CoA [peroxisome]. 2,4-dienoyl-CoA reductase (trans-2,trans-4-tetradecadienoyl-CoA) (EC 1.3.1.34), encoded by YALI0D01694g. PMID 12697341. Reaction included due to orthology and bidirectional BLAST with S. cerevisiae gene, added by getModelFromHomology
- 0.219026 prot_Q6C5X5 [cytoplasm] + H+ [peroxisome] + NADPH [peroxisome] + trans-2,trans-4-tetradecadienoyl-CoA [peroxisome] → NADP(+) [peroxisome] + trans-tetradec-3-enoyl-CoA [peroxisome]. 2,4-dienoyl-CoA reductase (trans-2,trans-4-tetradecadienoyl-CoA) (EC 1.3.1.34), encoded by YALI0E14322g. PMID 12697341. Reaction included due to orthology and bidirectional BLAST with S. cerevisiae gene, added by getModelFromHomology
- 0.824184 prot_Q6C8Q3 [cytoplasm] + CoA [endoplasmic reticulum membrane] + ATP [endoplasmic reticulum membrane] + laurate [endoplasmic reticulum membrane] → lauroyl-CoA [endoplasmic reticulum membrane] + AMP [endoplasmic reticulum membrane] + diphosphate [endoplasmic reticulum membrane]. fatty-acid--CoA ligase (dodecanoate), ER membrane (EC 6.2.1.3), encoded by YALI0D17864g. PMID 22345606. Reaction included due to orthology and bidirectional BLAST with S. cerevisiae gene, added by getModelFromHomology
- 1.40522 prot_Q6C8Q3 [cytoplasm] + lauroyl-CoA [endoplasmic reticulum membrane] + AMP [endoplasmic reticulum membrane] + diphosphate [endoplasmic reticulum membrane] → CoA [endoplasmic reticulum membrane] + ATP [endoplasmic reticulum membrane] + laurate [endoplasmic reticulum membrane]. fatty-acid--CoA ligase (dodecanoate), ER membrane (reversible) (EC 6.2.1.3), encoded by YALI0D17864g. PMID 22345606. Reaction included due to orthology and bidirectional BLAST with S. cerevisiae gene, added by getModelFromHomology
- 0.824184 prot_Q6C8Q3 [cytoplasm] + CoA [endoplasmic reticulum membrane] + ATP [endoplasmic reticulum membrane] + myristate [endoplasmic reticulum membrane] → myristoyl-CoA [endoplasmic reticulum membrane] + AMP [endoplasmic reticulum membrane] + diphosphate [endoplasmic reticulum membrane]. fatty-acid--CoA ligase (tetradecanoate), ER membrane (EC 6.2.1.3), encoded by YALI0D17864g. PMID 22345606. Reaction included due to orthology and bidirectional BLAST with S. cerevisiae gene, added by getModelFromHomology
- 1.41703 prot_Q6C8Q3 [cytoplasm] + myristoyl-CoA [endoplasmic reticulum membrane] + AMP [endoplasmic reticulum membrane] + diphosphate [endoplasmic reticulum membrane] → CoA [endoplasmic reticulum membrane] + ATP [endoplasmic reticulum membrane] + myristate [endoplasmic reticulum membrane]. fatty-acid--CoA ligase (tetradecanoate), ER membrane (reversible) (EC 6.2.1.3), encoded by YALI0D17864g. PMID 22345606. Reaction included due to orthology and bidirectional BLAST with S. cerevisiae gene, added by getModelFromHomology
- 0.824184 prot_Q6C8Q3 [cytoplasm] + CoA [endoplasmic reticulum membrane] + ATP [endoplasmic reticulum membrane] + palmitate [endoplasmic reticulum membrane] → palmitoyl-CoA [endoplasmic reticulum membrane] + AMP [endoplasmic reticulum membrane] + diphosphate [endoplasmic reticulum membrane]. fatty-acid--CoA ligase (hexadecanoate), ER membrane (EC 6.2.1.3), encoded by YALI0D17864g. PMID 22345606. Reaction included due to orthology and bidirectional BLAST with S. cerevisiae gene, added by getModelFromHomology
- 1.42786 prot_Q6C8Q3 [cytoplasm] + palmitoyl-CoA [endoplasmic reticulum membrane] + AMP [endoplasmic reticulum membrane] + diphosphate [endoplasmic reticulum membrane] → CoA [endoplasmic reticulum membrane] + ATP [endoplasmic reticulum membrane] + palmitate [endoplasmic reticulum membrane]. fatty-acid--CoA ligase (hexadecanoate), ER membrane (reversible) (EC 6.2.1.3), encoded by YALI0D17864g. PMID 22345606. Reaction included due to orthology and bidirectional BLAST with S. cerevisiae gene, added by getModelFromHomology
- 0.824184 prot_Q6C8Q3 [cytoplasm] + CoA [endoplasmic reticulum membrane] + ATP [endoplasmic reticulum membrane] + palmitoleate [endoplasmic reticulum membrane] → palmitoleoyl-CoA [endoplasmic reticulum membrane] + AMP [endoplasmic reticulum membrane] + diphosphate [endoplasmic reticulum membrane]. fatty-acid--CoA ligase (hexadecenoate), ER membrane (EC 6.2.1.3), encoded by YALI0D17864g. PMID 22345606. Reaction included due to orthology and bidirectional BLAST with S. cerevisiae gene, added by getModelFromHomology
- 1.45744 prot_Q6C8Q3 [cytoplasm] + palmitoleoyl-CoA [endoplasmic reticulum membrane] + AMP [endoplasmic reticulum membrane] + diphosphate [endoplasmic reticulum membrane] → CoA [endoplasmic reticulum membrane] + ATP [endoplasmic reticulum membrane] + palmitoleate [endoplasmic reticulum membrane]. fatty-acid--CoA ligase (hexadecenoate), ER membrane (reversible) (EC 6.2.1.3), encoded by YALI0D17864g. PMID 22345606. Reaction included due to orthology and bidirectional BLAST with S. cerevisiae gene, added by getModelFromHomology
- 0.824184 prot_Q6C8Q3 [cytoplasm] + CoA [endoplasmic reticulum membrane] + ATP [endoplasmic reticulum membrane] + stearate [endoplasmic reticulum membrane] → stearoyl-CoA [endoplasmic reticulum membrane] + AMP [endoplasmic reticulum membrane] + diphosphate [endoplasmic reticulum membrane]. fatty-acid--CoA ligase (octadecanoate), ER membrane (EC 6.2.1.3), encoded by YALI0D17864g. PMID 22345606. Reaction included due to orthology and bidirectional BLAST with S. cerevisiae gene, added by getModelFromHomology
- 1.43416 prot_Q6C8Q3 [cytoplasm] + stearoyl-CoA [endoplasmic reticulum membrane] + AMP [endoplasmic reticulum membrane] + diphosphate [endoplasmic reticulum membrane] → CoA [endoplasmic reticulum membrane] + ATP [endoplasmic reticulum membrane] + stearate [endoplasmic reticulum membrane]. fatty-acid--CoA ligase (octadecanoate), ER membrane (reversible) (EC 6.2.1.3), encoded by YALI0D17864g. PMID 22345606. Reaction included due to orthology and bidirectional BLAST with S. cerevisiae gene, added by getModelFromHomology
- 0.824184 prot_Q6C8Q3 [cytoplasm] + CoA [endoplasmic reticulum membrane] + ATP [endoplasmic reticulum membrane] + oleate [endoplasmic reticulum membrane] → oleoyl-CoA [endoplasmic reticulum membrane] + AMP [endoplasmic reticulum membrane] + diphosphate [endoplasmic reticulum membrane]. fatty-acid--CoA ligase (octadecenoate), ER membrane (EC 6.2.1.3), encoded by YALI0D17864g. PMID 22345606. Reaction included due to orthology and bidirectional BLAST with S. cerevisiae gene, added by getModelFromHomology
- 1.47634 prot_Q6C8Q3 [cytoplasm] + oleoyl-CoA [endoplasmic reticulum membrane] + AMP [endoplasmic reticulum membrane] + diphosphate [endoplasmic reticulum membrane] → CoA [endoplasmic reticulum membrane] + ATP [endoplasmic reticulum membrane] + oleate [endoplasmic reticulum membrane]. fatty-acid--CoA ligase (octadecenoate), ER membrane (reversible) (EC 6.2.1.3), encoded by YALI0D17864g. PMID 22345606. Reaction included due to orthology and bidirectional BLAST with S. cerevisiae gene, added by getModelFromHomology
- 0.824184 prot_Q6C8Q3 [cytoplasm] + CoA [lipid particle] + ATP [lipid particle] + laurate [lipid particle] → diphosphate [lipid particle] + AMP [lipid particle] + lauroyl-CoA [lipid particle]. fatty-acid--CoA ligase (dodecanoate), lipid particle (EC 6.2.1.3), encoded by YALI0D17864g. PMID 22345606. Reaction included due to orthology and bidirectional BLAST with S. cerevisiae gene, added by getModelFromHomology
- 1.40522 prot_Q6C8Q3 [cytoplasm] + diphosphate [lipid particle] + AMP [lipid particle] + lauroyl-CoA [lipid particle] → CoA [lipid particle] + ATP [lipid particle] + laurate [lipid particle]. fatty-acid--CoA ligase (dodecanoate), lipid particle (reversible) (EC 6.2.1.3), encoded by YALI0D17864g. PMID 22345606. Reaction included due to orthology and bidirectional BLAST with S. cerevisiae gene, added by getModelFromHomology
- 0.824184 prot_Q6C8Q3 [cytoplasm] + CoA [lipid particle] + ATP [lipid particle] + myristate [lipid particle] → diphosphate [lipid particle] + AMP [lipid particle] + myristoyl-CoA [lipid particle]. fatty-acid--CoA ligase (tetradecanoate), lipid particle (EC 6.2.1.3), encoded by YALI0D17864g. PMID 22345606. Reaction included due to orthology and bidirectional BLAST with S. cerevisiae gene, added by getModelFromHomology
- 1.41703 prot_Q6C8Q3 [cytoplasm] + diphosphate [lipid particle] + AMP [lipid particle] + myristoyl-CoA [lipid particle] → CoA [lipid particle] + ATP [lipid particle] + myristate [lipid particle]. fatty-acid--CoA ligase (tetradecanoate), lipid particle (reversible) (EC 6.2.1.3), encoded by YALI0D17864g. PMID 22345606. Reaction included due to orthology and bidirectional BLAST with S. cerevisiae gene, added by getModelFromHomology
- 0.824184 prot_Q6C8Q3 [cytoplasm] + CoA [lipid particle] + ATP [lipid particle] + palmitate [lipid particle] → diphosphate [lipid particle] + AMP [lipid particle] + palmitoyl-CoA [lipid particle]. fatty-acid--CoA ligase (hexadecanoate), lipid particle (EC 6.2.1.3), encoded by YALI0D17864g. PMID 22345606. Reaction included due to orthology and bidirectional BLAST with S. cerevisiae gene, added by getModelFromHomology
- 1.42786 prot_Q6C8Q3 [cytoplasm] + diphosphate [lipid particle] + AMP [lipid particle] + palmitoyl-CoA [lipid particle] → CoA [lipid particle] + ATP [lipid particle] + palmitate [lipid particle]. fatty-acid--CoA ligase (hexadecanoate), lipid particle (reversible) (EC 6.2.1.3), encoded by YALI0D17864g. PMID 22345606. Reaction included due to orthology and bidirectional BLAST with S. cerevisiae gene, added by getModelFromHomology
- 0.824184 prot_Q6C8Q3 [cytoplasm] + CoA [lipid particle] + ATP [lipid particle] + palmitoleate [lipid particle] → diphosphate [lipid particle] + AMP [lipid particle] + palmitoleoyl-CoA [lipid particle]. fatty-acid--CoA ligase (hexadecenoate), lipid particle (EC 6.2.1.3), encoded by YALI0D17864g. PMID 22345606. Reaction included due to orthology and bidirectional BLAST with S. cerevisiae gene, added by getModelFromHomology
- 1.45744 prot_Q6C8Q3 [cytoplasm] + diphosphate [lipid particle] + AMP [lipid particle] + palmitoleoyl-CoA [lipid particle] → CoA [lipid particle] + ATP [lipid particle] + palmitoleate [lipid particle]. fatty-acid--CoA ligase (hexadecenoate), lipid particle (reversible) (EC 6.2.1.3), encoded by YALI0D17864g. PMID 22345606. Reaction included due to orthology and bidirectional BLAST with S. cerevisiae gene, added by getModelFromHomology
- 0.824184 prot_Q6C8Q3 [cytoplasm] + CoA [lipid particle] + ATP [lipid particle] + stearate [lipid particle] → diphosphate [lipid particle] + AMP [lipid particle] + stearoyl-CoA [lipid particle]. fatty-acid--CoA ligase (octadecanoate), lipid particle (EC 6.2.1.3), encoded by YALI0D17864g. PMID 22345606. Reaction included due to orthology and bidirectional BLAST with S. cerevisiae gene, added by getModelFromHomology
- 1.43416 prot_Q6C8Q3 [cytoplasm] + diphosphate [lipid particle] + AMP [lipid particle] + stearoyl-CoA [lipid particle] → CoA [lipid particle] + ATP [lipid particle] + stearate [lipid particle]. fatty-acid--CoA ligase (octadecanoate), lipid particle (reversible) (EC 6.2.1.3), encoded by YALI0D17864g. PMID 22345606. Reaction included due to orthology and bidirectional BLAST with S. cerevisiae gene, added by getModelFromHomology
- 0.824184 prot_Q6C8Q3 [cytoplasm] + CoA [lipid particle] + ATP [lipid particle] + oleate [lipid particle] → diphosphate [lipid particle] + AMP [lipid particle] + oleoyl-CoA [lipid particle]. fatty-acid--CoA ligase (octadecenoate), lipid particle (EC 6.2.1.3), encoded by YALI0D17864g. PMID 22345606. Reaction included due to orthology and bidirectional BLAST with S. cerevisiae gene, added by getModelFromHomology
- 1.47634 prot_Q6C8Q3 [cytoplasm] + diphosphate [lipid particle] + AMP [lipid particle] + oleoyl-CoA [lipid particle] → CoA [lipid particle] + ATP [lipid particle] + oleate [lipid particle]. fatty-acid--CoA ligase (octadecenoate), lipid particle (reversible) (EC 6.2.1.3), encoded by YALI0D17864g. PMID 22345606. Reaction included due to orthology and bidirectional BLAST with S. cerevisiae gene, added by getModelFromHomology
- 0.824184 prot_Q6C8Q3 [cytoplasm] + ATP [cell envelope] + CoA [cell envelope] + arachidate [cell envelope] → AMP [cell envelope] + diphosphate [cell envelope] + icosanoyl-CoA [cell envelope]. fatty-acid--CoA ligase (arachidate), cell envelope (EC 6.2.1.3), encoded by YALI0D17864g. PMID 22345606. Reaction included due to orthology and bidirectional BLAST with S. cerevisiae gene, added by getModelFromHomology
- 1.43957 prot_Q6C8Q3 [cytoplasm] + AMP [cell envelope] + diphosphate [cell envelope] + icosanoyl-CoA [cell envelope] → ATP [cell envelope] + CoA [cell envelope] + arachidate [cell envelope]. fatty-acid--CoA ligase (arachidate), cell envelope (reversible) (EC 6.2.1.3), encoded by YALI0D17864g. PMID 22345606. Reaction included due to orthology and bidirectional BLAST with S. cerevisiae gene, added by getModelFromHomology
- 0.824184 prot_Q6C8Q3 [cytoplasm] + ATP [cell envelope] + CoA [cell envelope] + behenate [cell envelope] → AMP [cell envelope] + diphosphate [cell envelope] + docosanoyl-CoA [cell envelope]. fatty-acid--CoA ligase (behenate), cell envelope (EC 6.2.1.3), encoded by YALI0D17864g. PMID 22345606. Reaction included due to orthology and bidirectional BLAST with S. cerevisiae gene, added by getModelFromHomology
- 1.44702 prot_Q6C8Q3 [cytoplasm] + AMP [cell envelope] + diphosphate [cell envelope] + docosanoyl-CoA [cell envelope] → ATP [cell envelope] + CoA [cell envelope] + behenate [cell envelope]. fatty-acid--CoA ligase (behenate), cell envelope (reversible) (EC 6.2.1.3), encoded by YALI0D17864g. PMID 22345606. Reaction included due to orthology and bidirectional BLAST with S. cerevisiae gene, added by getModelFromHomology
- 0.824184 prot_Q6C8Q3 [cytoplasm] + ATP [cell envelope] + CoA [cell envelope] + lignoceric acid [cell envelope] → AMP [cell envelope] + diphosphate [cell envelope] + tetracosanoyl-CoA [cell envelope]. fatty-acid--CoA ligase (lignoceric acid), cell envelope (EC 6.2.1.3), encoded by YALI0D17864g. PMID 22345606. Reaction included due to orthology and bidirectional BLAST with S. cerevisiae gene, added by getModelFromHomology
- 1.4815 prot_Q6C8Q3 [cytoplasm] + AMP [cell envelope] + diphosphate [cell envelope] + tetracosanoyl-CoA [cell envelope] → ATP [cell envelope] + CoA [cell envelope] + lignoceric acid [cell envelope]. fatty-acid--CoA ligase (lignoceric acid), cell envelope (reversible) (EC 6.2.1.3), encoded by YALI0D17864g. PMID 22345606. Reaction included due to orthology and bidirectional BLAST with S. cerevisiae gene, added by getModelFromHomology
- 0.824184 prot_Q6C8Q3 [cytoplasm] + ATP [cell envelope] + CoA [cell envelope] + cerotic acid [cell envelope] → AMP [cell envelope] + diphosphate [cell envelope] + hexacosanoyl-CoA [cell envelope]. fatty-acid--CoA ligase (cerotic acid), cell envelope (EC 6.2.1.3), encoded by YALI0D17864g. PMID 22345606. Reaction included due to orthology and bidirectional BLAST with S. cerevisiae gene, added by getModelFromHomology
- 1.52043 prot_Q6C8Q3 [cytoplasm] + AMP [cell envelope] + diphosphate [cell envelope] + hexacosanoyl-CoA [cell envelope] → ATP [cell envelope] + CoA [cell envelope] + cerotic acid [cell envelope]. fatty-acid--CoA ligase (cerotic acid), cell envelope (reversible) (EC 6.2.1.3), encoded by YALI0D17864g. PMID 22345606. Reaction included due to orthology and bidirectional BLAST with S. cerevisiae gene, added by getModelFromHomology